# Metabolic pathways - Providencia alcalifaciens (part 3 of 8)
KEGG pathway pala01100
Organism: Providencia alcalifaciens (Prokaryotes > Bacteria > Enterobacteria > Providencia)
The steps and any description are KEGG's general ones. This genome's genes are matched to them by orthology.

C5 isoprenoid biosynthesis, non-mevalonate pathway (module M00096, complete in this genome):
6. 2-C-Methyl-D-erythritol 2,4-cyclodiphosphate <=> 1-Hydroxy-2-methyl-2-butenyl 4-diphosphate. 2-C-Methyl-D-erythritol 2,4-cyclodiphosphate + 2 Reduced ferredoxin <=> 1-Hydroxy-2-methyl-2-butenyl 4-diphosphate + H2O + 2 Oxidized ferredoxin (R08689, EC 1.17.7.1). Catalysed by (E)-4-hydroxy-3-methylbut-2-enyl-diphosphate synthase: CO695_11240. Alternatively: 1-Hydroxy-2-methyl-2-butenyl 4-diphosphate + H2O + Oxidized flavodoxin <=> 2-C-Methyl-D-erythritol 2,4-cyclodiphosphate + Reduced flavodoxin (R10859, EC 1.17.7.3). Catalysed by (E)-4-hydroxy-3-methylbut-2-enyl-diphosphate synthase: CO695_11240.
7. 1-Hydroxy-2-methyl-2-butenyl 4-diphosphate <=> Isopentenyl diphosphate. 1-Hydroxy-2-methyl-2-butenyl 4-diphosphate + 2 Reduced ferredoxin + 2 H+ <=> Isopentenyl diphosphate + 2 Oxidized ferredoxin + H2O (R05884, EC 1.17.7.4). Catalysed by 4-hydroxy-3-methylbut-2-en-1-yl diphosphate reductase: CO695_01550.
8. Isopentenyl diphosphate <=> Dimethylallyl diphosphate (R01123, EC 5.3.3.2). Catalysed by isopentenyl-diphosphate Delta-isomerase: CO695_01940.

Thiamine biosynthesis, prokaryotes, AIR (+ DXP/tyrosine) => TMP/TPP (module M00127, complete in this genome):
1. Sulfur-carrier protein <=> Adenylyl-[sulfur-carrier protein]. Sulfur-carrier protein + ATP <=> Adenylyl-[sulfur-carrier protein] + Diphosphate (R07459, EC 2.7.7.73). Catalysed by sulfur carrier protein ThiS adenylyltransferase: CO695_02885.
2. Adenylyl-[sulfur-carrier protein] <=> Thiocarboxy-[sulfur-carrier protein]. [Enzyme]-S-sulfanylcysteine + Adenylyl-[sulfur-carrier protein] + Reduced acceptor <=> AMP + Thiocarboxy-[sulfur-carrier protein] + [Enzyme]-cysteine + Acceptor (R07461, EC 2.8.1.4). Catalysed by tRNA uracil 4-sulfurtransferase: CO695_01310.
3. New starting compound: L-Tyrosine <=> Iminoglycine. L-Tyrosine + S-Adenosyl-L-methionine + Reduced acceptor <=> Iminoglycine + 4-Cresol + 5'-Deoxyadenosine + L-Methionine + Acceptor (R10246, EC 4.1.99.19). Catalysed by 2-iminoacetate synthase: CO695_02900.
4. 1-Deoxy-D-xylulose 5-phosphate + Iminoglycine + Thiocarboxy-[sulfur-carrier protein] <=> 2-[(2R,5Z)-2-Carboxy-4-methylthiazol-5(2H)-ylidene]ethyl phosphate. 1-Deoxy-D-xylulose 5-phosphate + Iminoglycine + Thiocarboxy-[sulfur-carrier protein] <=> 2-[(2R,5Z)-2-Carboxy-4-methylthiazol-5(2H)-ylidene]ethyl phosphate + Sulfur-carrier protein + 2 H2O (R10247, EC 2.8.1.10). Catalysed by thiazole synthase: CO695_02895.
5. 2-[(2R,5Z)-2-Carboxy-4-methylthiazol-5(2H)-ylidene]ethyl phosphate <=> 2-(2-Carboxy-4-methylthiazol-5-yl)ethyl phosphate. Reaction R09977. No gene is listed for this step.
6. New starting compound: Aminoimidazole ribotide <=> 4-Amino-2-methyl-5-(phosphooxymethyl)pyrimidine. Aminoimidazole ribotide + S-Adenosyl-L-methionine <=> 4-Amino-2-methyl-5-(phosphooxymethyl)pyrimidine + 5'-Deoxyadenosine + L-Methionine + Formate + CO (R03472, EC 4.1.99.17). Catalysed by phosphomethylpyrimidine synthase: CO695_02875.
7. 4-Amino-2-methyl-5-(phosphooxymethyl)pyrimidine <=> 4-Amino-5-hydroxymethyl-2-methylpyrimidine diphosphate. ATP + 4-Amino-2-methyl-5-(phosphooxymethyl)pyrimidine <=> ADP + 4-Amino-5-hydroxymethyl-2-methylpyrimidine diphosphate (R04509, EC 2.7.4.7). Catalysed by hydroxymethylpyrimidine/phosphomethylpyrimidine kinase: thiD (CO695_13305).
8. 4-Amino-5-hydroxymethyl-2-methylpyrimidine diphosphate + 2-(2-Carboxy-4-methylthiazol-5-yl)ethyl phosphate <=> Thiamin monophosphate. 4-Amino-5-hydroxymethyl-2-methylpyrimidine diphosphate + 2-(2-Carboxy-4-methylthiazol-5-yl)ethyl phosphate <=> Thiamin monophosphate + Diphosphate + CO2 (R10712, EC 2.5.1.3). Catalysed by thiamine-phosphate pyrophosphorylase: CO695_02880.
9. Thiamin monophosphate <=> Thiamin diphosphate. ATP + Thiamin monophosphate <=> ADP + Thiamin diphosphate (R00617, EC 2.7.4.16). Catalysed by thiamine-monophosphate kinase: CO695_01375.

Deoxyribonucleotide biosynthesis, ADP/GDP/CDP/UDP => dATP/dGTP/dCTP/dUTP (module M00053, complete in this genome):
1. ADP <=> dADP. dADP + Thioredoxin disulfide + H2O <=> Thioredoxin + ADP (R02017, EC 1.17.4.1). Catalysed by ribonucleoside-diphosphate reductase alpha chain: CO695_00085, CO695_11910; ribonucleoside-diphosphate reductase beta chain: nrdF (CO695_00090), CO695_11905.
2. dADP <=> dATP. ATP + dADP <=> ADP + dATP (R01137, EC 2.7.4.6). Catalysed by nucleoside-diphosphate kinase: CO695_11225.
3. New starting compound: GDP <=> dGDP. dGDP + Thioredoxin disulfide + H2O <=> GDP + Thioredoxin (R02019, EC 1.17.4.1). Catalysed by ribonucleoside-diphosphate reductase alpha chain: CO695_00085, CO695_11910; ribonucleoside-diphosphate reductase beta chain: nrdF, CO695_11905.
4. dGDP <=> dGTP. ATP + dGDP <=> ADP + dGTP (R01857, EC 2.7.4.6). Catalysed by nucleoside-diphosphate kinase: CO695_11225.
5. New starting compound: CDP <=> dCDP. dCDP + Thioredoxin disulfide + H2O <=> Thioredoxin + CDP (R02024, EC 1.17.4.1). Catalysed by ribonucleoside-diphosphate reductase alpha chain: CO695_00085, CO695_11910; ribonucleoside-diphosphate reductase beta chain: nrdF, CO695_11905.
6. dCDP <=> dCTP. ATP + dCDP <=> ADP + dCTP (R02326, EC 2.7.4.6). Catalysed by nucleoside-diphosphate kinase: CO695_11225.
7. New starting compound: UDP <=> dUDP. dUDP + Thioredoxin disulfide + H2O <=> Thioredoxin + UDP (R02018, EC 1.17.4.1). Catalysed by ribonucleoside-diphosphate reductase alpha chain: CO695_00085, CO695_11910; ribonucleoside-diphosphate reductase beta chain: nrdF, CO695_11905.
8. dUDP <=> dUTP. ATP + dUDP <=> ADP + dUTP (R02331, EC 2.7.4.6). Catalysed by nucleoside-diphosphate kinase: CO695_11225.

Gluconeogenesis, oxaloacetate => fructose-6P (module M00003, complete in this genome):
1. Oxaloacetate <=> Phosphoenolpyruvate. ATP + Oxaloacetate <=> ADP + Phosphoenolpyruvate + CO2 (R00341, EC 4.1.1.49). Catalysed by phosphoenolpyruvate carboxykinase (ATP): pckA (CO695_04275).
2. Phosphoenolpyruvate <=> 2-Phospho-D-glycerate. Reaction R00658 (CO695_09300), as in step 9 of module M00001.
3. 2-Phospho-D-glycerate <=> 3-Phospho-D-glycerate. Reaction R01518 (CO695_18370, CO695_01690), as in step 8 of module M00001.
4. 3-Phospho-D-glycerate <=> 3-Phospho-D-glyceroyl phosphate. Reaction R01512 (pgk), as in step 7 of module M00001.
5. 3-Phospho-D-glyceroyl phosphate <=> D-Glyceraldehyde 3-phosphate. Reaction R01061 (CO695_14060), as in step 6 of module M00001.
6. D-Glyceraldehyde 3-phosphate <=> Glycerone phosphate. Reaction R01015 (CO695_05120), as in step 5 of module M00001.
7. Glycerone phosphate + D-Glyceraldehyde 3-phosphate <=> D-Fructose 1,6-bisphosphate. Reaction R01068 (CO695_01080), as in step 4 of module M00001.
8. D-Fructose 1,6-bisphosphate <=> D-Fructose 6-phosphate. D-Fructose 1,6-bisphosphate + H2O <=> D-Fructose 6-phosphate + Orthophosphate (R00762, EC 3.1.3.11). Catalysed by fructose-1,6-bisphosphatase II: glpX (CO695_16345); fructose-1,6-bisphosphatase I: CO695_06160.

Siroheme biosynthesis, glutamyl-tRNA => siroheme (module M00846, complete in this genome):
1. L-Glutamyl-tRNA(Glu) <=> (S)-4-Amino-5-oxopentanoate. Reaction R04109 (CO695_15420), as in step 2 of module M00121.
2. (S)-4-Amino-5-oxopentanoate <=> 5-Aminolevulinate. Reaction R02272 (hemL), as in step 3 of module M00121.
3. 5-Aminolevulinate <=> Porphobilinogen. Reaction R00036 (CO695_14345), as in step 4 of module M00121.
4. Porphobilinogen <=> Hydroxymethylbilane. Reaction R00084 (CO695_05820), as in step 5 of module M00121.
5. Hydroxymethylbilane <=> Uroporphyrinogen III. Reaction R03165 (CO695_05815), as in step 6 of module M00121.
6. Uroporphyrinogen III <=> Precorrin 2. 2 S-Adenosyl-L-methionine + Uroporphyrinogen III <=> 2 S-Adenosyl-L-homocysteine + Precorrin 2 (R03194, EC 2.1.1.107). Catalysed by uroporphyrin-III C-methyltransferase / precorrin-2 dehydrogenase / sirohydrochlorin ferrochelatase: cobA (CO695_08915); uroporphyrin-III C-methyltransferase: CO695_05810.
7. Precorrin 2 <=> Sirohydrochlorin. Precorrin 2 + NAD+ <=> Sirohydrochlorin + NADH + H+ (R03947, EC 1.3.1.76). Catalysed by uroporphyrin-III C-methyltransferase / precorrin-2 dehydrogenase / sirohydrochlorin ferrochelatase: cobA.
8. Sirohydrochlorin <=> Siroheme. Siroheme + 2 H+ <=> Fe2+ + Sirohydrochlorin (R02864, EC 4.99.1.4). Catalysed by uroporphyrin-III C-methyltransferase / precorrin-2 dehydrogenase / sirohydrochlorin ferrochelatase: cobA.

Ubiquinone biosynthesis, O2-independent, prokaryotes, chorismate (+ polyprenyl-PP) => ubiquinol (module M00989, complete in this genome):
1. Chorismate <=> 4-Hydroxybenzoate. Reaction R01302 (CO695_02700), as in step 1 of module M00117.
2. 4-Hydroxybenzoate + all-trans-Polyprenyl diphosphate <=> 4-Hydroxy-3-polyprenylbenzoate. Reaction R05000 (ubiA), as in step 2 of module M00117.
3. 4-Hydroxy-3-polyprenylbenzoate <=> 2-Polyprenylphenol. Reaction R04985 (CO695_02005, CO695_11695), as in step 3 of module M00117.
4. 2-Polyprenylphenol <=> 2-Polyprenyl-6-hydroxyphenol. 2-Polyprenylphenol + Prephenate + Acceptor <=> 2-Polyprenyl-6-hydroxyphenol + Phenylpyruvate + CO2 + Reduced acceptor (R13439, EC 1.97.1.15). Catalysed by 2-(all-trans-polyprenyl)phenol 6-hydroxylase (prephenate) UbiU: CO695_06360; 2-(all-trans-polyprenyl)phenol 6-hydroxylase (prephenate) UbiV: CO695_06355.
5. 2-Polyprenyl-6-hydroxyphenol <=> 2-Polyprenyl-6-methoxyphenol. Reaction R08769 (CO695_11915), as in step 5 of module M00117.
6. 2-Polyprenyl-6-methoxyphenol <=> 2-Methoxy-6-all-trans-polyprenyl-1,4-benzoquinol. 2-Polyprenyl-6-methoxyphenol + Prephenate + Acceptor <=> 2-Methoxy-6-all-trans-polyprenyl-1,4-benzoquinol + Phenylpyruvate + CO2 + Reduced acceptor (R13440, EC 1.97.1.15). Catalysed by 2-(all-trans-polyprenyl)phenol 6-hydroxylase (prephenate) UbiU: CO695_06360; 2-(all-trans-polyprenyl)phenol 6-hydroxylase (prephenate) UbiV: CO695_06355.
7. 2-Methoxy-6-all-trans-polyprenyl-1,4-benzoquinol <=> 5-Methoxy-2-methyl-3-(all-trans-polyprenyl)benzene-1,4-diol. Reaction R09737 (CO695_02045), as in step 7 of module M00117.
8. 5-Methoxy-2-methyl-3-(all-trans-polyprenyl)benzene-1,4-diol <=> 3-Demethylubiquinol. 5-Methoxy-2-methyl-3-(all-trans-polyprenyl)benzene-1,4-diol + Prephenate + Acceptor <=> 3-Demethylubiquinol + Phenylpyruvate + CO2 + Reduced acceptor (R13441, EC 1.97.1.15). Catalysed by 2-(all-trans-polyprenyl)phenol 6-hydroxylase (prephenate) UbiU: CO695_06360; 2-(all-trans-polyprenyl)phenol 6-hydroxylase (prephenate) UbiV: CO695_06355.
9. 3-Demethylubiquinol <=> Ubiquinol. Reaction R12657 (CO695_11915), as in step 9 of module M00117.

PreQ1 biosynthesis, GTP => 7-Aminomethyl-7-deazaguanine (module M00988, complete in this genome):
1. GTP <=> Formamidopyrimidine nucleoside triphosphate. Reaction R00428 (CO695_18135), as in step 1 of module M00126.
2. Formamidopyrimidine nucleoside triphosphate <=> 2,5-Diaminopyrimidine nucleoside triphosphate. Reaction R05046 (CO695_18135), as in step 2 of module M00126.
3. 2,5-Diaminopyrimidine nucleoside triphosphate <=> 2,5-Diamino-6-(5'-triphosphoryl-3',4'-trihydroxy-2'-oxopentyl)-amino-4-oxopyrimidine. Reaction R05048 (CO695_18135), as in step 3 of module M00126.
4. 2,5-Diamino-6-(5'-triphosphoryl-3',4'-trihydroxy-2'-oxopentyl)-amino-4-oxopyrimidine <=> 7,8-Dihydroneopterin 3'-triphosphate. Reaction R04639 (CO695_18135), as in step 4 of module M00126.
5. 7,8-Dihydroneopterin 3'-triphosphate <=> 6-Carboxy-5,6,7,8-tetrahydropterin. 7,8-Dihydroneopterin 3'-triphosphate + H2O <=> 6-Carboxy-5,6,7,8-tetrahydropterin + Acetaldehyde + Triphosphate (R09959, EC 4.1.2.50). Catalysed by 6-pyruvoyltetrahydropterin/6-carboxytetrahydropterin synthase: queD (CO695_08895).
6. 6-Carboxy-5,6,7,8-tetrahydropterin <=> 7-Carboxy-7-carbaguanine. 6-Carboxy-5,6,7,8-tetrahydropterin <=> 7-Carboxy-7-carbaguanine + Ammonia (R10002, EC 4.3.99.3). Catalysed by 7-carboxy-7-deazaguanine synthase: CO695_08890.
7. 7-Carboxy-7-carbaguanine <=> 7-Cyano-7-carbaguanine. 2 ATP + Ammonia + 7-Carboxy-7-carbaguanine <=> 2 AMP + 2 Diphosphate + 7-Cyano-7-carbaguanine (R09978, EC 6.3.4.20). Catalysed by 7-cyano-7-deazaguanine synthase: CO695_01200.
8. 7-Cyano-7-carbaguanine <=> 7-Aminomethyl-7-carbaguanine. 7-Aminomethyl-7-carbaguanine + 2 NADP+ <=> 7-Cyano-7-carbaguanine + 2 NADPH + 2 H+ (R07605, EC 1.7.1.13). Catalysed by 7-cyano-7-deazaguanine reductase: CO695_08645.

Methylcitrate cycle (module M00982, complete in this genome):
1. Oxaloacetate + Propanoyl-CoA <=> 2-Methylcitrate. 2-Methylcitrate + CoA <=> Propanoyl-CoA + Oxaloacetate + H2O (R00931, EC 2.3.3.5). Catalysed by 2-methylcitrate synthase: CO695_10310.
2. 2-Methylcitrate <=> 2-Methyl-trans-aconitate. Reaction R11263. No gene is listed for this step.
3. 2-Methyl-trans-aconitate <=> (Z)-But-2-ene-1,2,3-tricarboxylate. Reaction R11264. No gene is listed for this step.
* Alternative to steps 2-3: 2-Methylcitrate <=> (Z)-But-2-ene-1,2,3-tricarboxylate. 2-Methylcitrate <=> (Z)-But-2-ene-1,2,3-tricarboxylate + H2O (R04424, EC 4.2.1.79). Catalysed by 2-methylcitrate dehydratase: prpD (CO695_10305).
4. (Z)-But-2-ene-1,2,3-tricarboxylate <=> (2S,3R)-3-Hydroxybutane-1,2,3-tricarboxylate. (2S,3R)-3-Hydroxybutane-1,2,3-tricarboxylate <=> (Z)-But-2-ene-1,2,3-tricarboxylate + H2O (R04425, EC 4.2.1.99). Catalysed by aconitate hydratase 2 / 2-methylisocitrate dehydratase: acnB; aconitate hydratase A / 2-methylisocitrate dehydratase: acnA.
5. (2S,3R)-3-Hydroxybutane-1,2,3-tricarboxylate <=> Succinate. (2S,3R)-3-Hydroxybutane-1,2,3-tricarboxylate <=> Pyruvate + Succinate (R00409, EC 4.1.3.30). Catalysed by isocitrate/methylisocitrate lyase: CO695_02770; methylisocitrate lyase: CO695_10315.
6. Succinate <=> Fumarate. Reaction R02164 (CO695_18515, sdhB, CO695_18525, sdhD, CO695_07195, CO695_07190, CO695_07185, CO695_07180), as in step 8 of module M00009.
7. Fumarate <=> (S)-Malate. Reaction R01082 (CO695_06780, fumC), as in step 9 of module M00009.
8. (S)-Malate <=> Oxaloacetate. Reaction R00342 (CO695_06180), as in step 10 of module M00009. Alternatively: Reaction R00361 (mqo), as in step 10 of module M00009.

Shikimate pathway, phosphoenolpyruvate + erythrose-4P => chorismate (module M00022, complete in this genome):
1. Phosphoenolpyruvate + D-Erythrose 4-phosphate <=> 2-Dehydro-3-deoxy-D-arabino-heptonate 7-phosphate. Phosphoenolpyruvate + D-Erythrose 4-phosphate + H2O <=> 2-Dehydro-3-deoxy-D-arabino-heptonate 7-phosphate + Orthophosphate (R01826, EC 2.5.1.54). Catalysed by 3-deoxy-7-phosphoheptulonate synthase: CO695_00210, CO695_15955, CO695_18385.
2. 2-Dehydro-3-deoxy-D-arabino-heptonate 7-phosphate <=> 3-Dehydroquinate. 2-Dehydro-3-deoxy-D-arabino-heptonate 7-phosphate <=> 3-Dehydroquinate + Orthophosphate (R03083, EC 4.2.3.4). Catalysed by 3-dehydroquinate synthase: CO695_04330.
3. 3-Dehydroquinate <=> 3-Dehydroshikimate. 3-Dehydroquinate <=> 3-Dehydroshikimate + H2O (R03084, EC 4.2.1.10). Catalysed by 3-dehydroquinate dehydratase II: aroQ (CO695_07460).
4. 3-Dehydroshikimate <=> Shikimate. Shikimate + NADP+ <=> 3-Dehydroshikimate + NADPH + H+ (R02413, EC 1.1.1.25). Catalysed by shikimate dehydrogenase: CO695_05595.
5. Shikimate <=> Shikimate 3-phosphate. ATP + Shikimate <=> ADP + Shikimate 3-phosphate (R02412, EC 2.7.1.71). Catalysed by shikimate kinase: CO695_00310, CO695_04325.
6. Shikimate 3-phosphate <=> 5-O-(1-Carboxyvinyl)-3-phosphoshikimate. Phosphoenolpyruvate + Shikimate 3-phosphate <=> Orthophosphate + 5-O-(1-Carboxyvinyl)-3-phosphoshikimate (R03460, EC 2.5.1.19). Catalysed by 3-phosphoshikimate 1-carboxyvinyltransferase: aroA (CO695_17420).
7. 5-O-(1-Carboxyvinyl)-3-phosphoshikimate <=> Chorismate. 5-O-(1-Carboxyvinyl)-3-phosphoshikimate <=> Chorismate + Orthophosphate (R01714, EC 4.2.3.5). Catalysed by chorismate synthase: CO695_11555.

Pyridoxal phosphate biosynthesis, erythrose-4P => pyridoxal-P (module M00124, complete in this genome):
1. D-Erythrose 4-phosphate <=> 4-Phospho-D-erythronate. D-Erythrose 4-phosphate + NAD+ + H2O <=> 4-Phospho-D-erythronate + NADH + H+ (R01825, EC 1.2.1.72). Catalysed by D-erythrose 4-phosphate dehydrogenase: CO695_01090.
2. 4-Phospho-D-erythronate <=> 2-Oxo-3-hydroxy-4-phosphobutanoate. 4-Phospho-D-erythronate + NAD+ <=> 2-Oxo-3-hydroxy-4-phosphobutanoate + NADH + H+ (R04210, EC 1.1.1.290). Catalysed by erythronate-4-phosphate dehydrogenase: CO695_11650.
3. 2-Oxo-3-hydroxy-4-phosphobutanoate <=> O-Phospho-4-hydroxy-L-threonine. O-Phospho-4-hydroxy-L-threonine + 2-Oxoglutarate <=> 2-Oxo-3-hydroxy-4-phosphobutanoate + L-Glutamate (R05085, EC 2.6.1.52). Catalysed by phosphoserine aminotransferase: CO695_17425.
4. O-Phospho-4-hydroxy-L-threonine <=> 2-Amino-3-oxo-4-phosphonooxybutyrate. O-Phospho-4-hydroxy-L-threonine + NAD+ <=> 2-Amino-3-oxo-4-phosphonooxybutyrate + NADH + H+ (R05681, EC 1.1.1.262). Catalysed by 4-hydroxythreonine-4-phosphate dehydrogenase: pdxA (CO695_08125).
5. 2-Amino-3-oxo-4-phosphonooxybutyrate <=> 3-Amino-2-oxopropyl phosphate. 2-Amino-3-oxo-4-phosphonooxybutyrate <=> 3-Amino-2-oxopropyl phosphate + CO2 (R07406, EC 1.1.1.262). Catalysed by 4-hydroxythreonine-4-phosphate dehydrogenase: pdxA.
6. 3-Amino-2-oxopropyl phosphate <=> Pyridoxine phosphate. 3-Amino-2-oxopropyl phosphate + 1-Deoxy-D-xylulose 5-phosphate <=> Pyridoxine phosphate + Orthophosphate + 2 H2O (R05838, EC 2.6.99.2). Catalysed by pyridoxine 5-phosphate synthase: CO695_11040.
7. Pyridoxine phosphate <=> Pyridoxal phosphate. Pyridoxine phosphate + Oxygen <=> Hydrogen peroxide + Pyridoxal phosphate (R00278, EC 1.4.3.5). Catalysed by pyridoxamine 5'-phosphate oxidase: pdxH (CO695_15785).

UDP-MurNAc biosynthesis, Fru-6P => UDP-MurNAc (module M00995, complete in this genome):
1. D-Fructose 6-phosphate <=> D-Glucosamine 6-phosphate. L-Glutamine + D-Fructose 6-phosphate <=> L-Glutamate + D-Glucosamine 6-phosphate (R00768, EC 2.6.1.16). Catalysed by glutamine---fructose-6-phosphate transaminase (isomerizing): glmS (CO695_04555).
2. D-Glucosamine 6-phosphate <=> alpha-D-Glucosamine 1-phosphate. alpha-D-Glucosamine 1-phosphate <=> D-Glucosamine 6-phosphate (R02060, EC 5.4.2.10). Catalysed by phosphoglucosamine mutase: CO695_06250.
3. alpha-D-Glucosamine 1-phosphate <=> N-Acetyl-alpha-D-glucosamine 1-phosphate. Acetyl-CoA + alpha-D-Glucosamine 1-phosphate <=> CoA + N-Acetyl-alpha-D-glucosamine 1-phosphate (R05332, EC 2.3.1.157). Catalysed by bifunctional UDP-N-acetylglucosamine pyrophosphorylase / glucosamine-1-phosphate N-acetyltransferase: glmU (CO695_04550).
4. N-Acetyl-alpha-D-glucosamine 1-phosphate <=> UDP-N-acetyl-alpha-D-glucosamine. UTP + N-Acetyl-alpha-D-glucosamine 1-phosphate <=> Diphosphate + UDP-N-acetyl-alpha-D-glucosamine (R00416, EC 2.7.7.23). Catalysed by bifunctional UDP-N-acetylglucosamine pyrophosphorylase / glucosamine-1-phosphate N-acetyltransferase: glmU.
5. UDP-N-acetyl-alpha-D-glucosamine <=> UDP-N-acetyl-3-(1-carboxyvinyl)-D-glucosamine. Phosphoenolpyruvate + UDP-N-acetyl-alpha-D-glucosamine <=> UDP-N-acetyl-3-(1-carboxyvinyl)-D-glucosamine + Orthophosphate (R00660, EC 2.5.1.7). Catalysed by UDP-N-acetylglucosamine 1-carboxyvinyltransferase: murA (CO695_07620).
6. UDP-N-acetyl-3-(1-carboxyvinyl)-D-glucosamine <=> UDP-N-acetylmuramate. UDP-N-acetylmuramate + NAD+ <=> UDP-N-acetyl-3-(1-carboxyvinyl)-D-glucosamine + NADH + H+ (R03191, EC 1.3.1.98). Catalysed by UDP-N-acetylmuramate dehydrogenase: murB (CO695_05350). Alternatively: UDP-N-acetylmuramate + NADP+ <=> UDP-N-acetyl-3-(1-carboxyvinyl)-D-glucosamine + NADPH + H+ (R03192, EC 1.3.1.98). Catalysed by UDP-N-acetylmuramate dehydrogenase: murB.

Tryptophan biosynthesis, chorismate => tryptophan (module M00023, complete in this genome):
1. Chorismate <=> Anthranilate. Chorismate + Ammonia <=> Anthranilate + Pyruvate + H2O (R00985, EC 4.1.3.27). Catalysed by anthranilate synthase component I: CO695_14270; anthranilate synthase component II: CO695_14265. Alternatively: Chorismate + L-Glutamine <=> Anthranilate + Pyruvate + L-Glutamate (R00986, EC 4.1.3.27). Catalysed by anthranilate synthase component I: CO695_14270; anthranilate synthase component II: CO695_14265.
2. Anthranilate <=> N-(5-Phospho-D-ribosyl)anthranilate. N-(5-Phospho-D-ribosyl)anthranilate + Diphosphate <=> Anthranilate + 5-Phospho-alpha-D-ribose 1-diphosphate (R01073, EC 2.4.2.18). Catalysed by anthranilate phosphoribosyltransferase: trpD (CO695_14260).
3. N-(5-Phospho-D-ribosyl)anthranilate <=> 1-(2-Carboxyphenylamino)-1-deoxy-D-ribulose 5-phosphate (R03509, EC 5.3.1.24). Catalysed by indole-3-glycerol phosphate synthase / phosphoribosylanthranilate isomerase: CO695_14255.
4. 1-(2-Carboxyphenylamino)-1-deoxy-D-ribulose 5-phosphate <=> Indoleglycerol phosphate. 1-(2-Carboxyphenylamino)-1-deoxy-D-ribulose 5-phosphate <=> Indoleglycerol phosphate + CO2 + H2O (R03508, EC 4.1.1.48). Catalysed by indole-3-glycerol phosphate synthase / phosphoribosylanthranilate isomerase: CO695_14255.
5. Indoleglycerol phosphate <=> L-Tryptophan. L-Serine + Indoleglycerol phosphate <=> L-Tryptophan + D-Glyceraldehyde 3-phosphate + H2O (R02722, EC 4.2.1.20). Catalysed by tryptophan synthase alpha chain: CO695_14245; tryptophan synthase beta chain: trpB (CO695_14250).

De novo pyrimidine biosynthesis, glutamine (+ PRPP) => UMP (module M00051, complete in this genome):
1. L-Glutamine <=> Carbamoyl phosphate. 2 ATP + L-Glutamine + HCO3- + H2O <=> 2 ADP + Orthophosphate + L-Glutamate + Carbamoyl phosphate (R00575, EC 6.3.5.5). Catalysed by carbamoyl-phosphate synthase large subunit: carB (CO695_01535); carbamoyl-phosphate synthase small subunit: CO695_01540.
2. Carbamoyl phosphate <=> N-Carbamoyl-L-aspartate. Carbamoyl phosphate + L-Aspartate <=> Orthophosphate + N-Carbamoyl-L-aspartate (R01397, EC 2.1.3.2). Catalysed by aspartate carbamoyltransferase catalytic subunit: CO695_06410; aspartate carbamoyltransferase regulatory subunit: CO695_06405.
3. N-Carbamoyl-L-aspartate <=> (S)-Dihydroorotate. (S)-Dihydroorotate + H2O <=> N-Carbamoyl-L-aspartate (R01993, EC 3.5.2.3). Catalysed by dihydroorotase: CO695_07730, CO695_16855.
4. (S)-Dihydroorotate <=> Orotate. (S)-Dihydroorotate + Quinone <=> Orotate + Hydroquinone (R01868, EC 1.3.5.2). Catalysed by dihydroorotate dehydrogenase: CO695_17275.
5. Orotate + 5-Phospho-alpha-D-ribose 1-diphosphate <=> Orotidine 5'-phosphate. Orotidine 5'-phosphate + Diphosphate <=> Orotate + 5-Phospho-alpha-D-ribose 1-diphosphate (R01870, EC 2.4.2.10). Catalysed by orotate phosphoribosyltransferase: CO695_04825.
6. Orotidine 5'-phosphate <=> UMP. Orotidine 5'-phosphate <=> UMP + CO2 (R00965, EC 4.1.1.23). Catalysed by orotidine-5'-phosphate decarboxylase: CO695_14370.

Und-P-alpha-L-Ara4N biosynthesis, UDP-Glc => UDP-L-Ara4FN => Und-P-alpha-L-Ara4N (module M00761, complete in this genome):
1. UDP-glucose <=> UDP-glucuronate. UDP-glucose + H2O + 2 NAD+ <=> UDP-glucuronate + 2 NADH + 2 H+ (R00286, EC 1.1.1.22). Catalysed by UDPglucose 6-dehydrogenase: CO695_04790.
2. UDP-glucuronate <=> UDP-L-Ara4O. UDP-glucuronate + NAD+ <=> UDP-L-Ara4O + CO2 + NADH + H+ (R07658, EC 1.1.1.305). Catalysed by UDP-4-amino-4-deoxy-L-arabinose formyltransferase / UDP-glucuronic acid dehydrogenase (UDP-4-keto-hexauronic acid decarboxylating): CO695_16000.
3. UDP-L-Ara4O <=> UDP-L-Ara4N. UDP-L-Ara4O + L-Glutamate <=> UDP-L-Ara4N + 2-Oxoglutarate (R07659, EC 2.6.1.87). Catalysed by UDP-4-amino-4-deoxy-L-arabinose-oxoglutarate aminotransferase: CO695_16010.
4. UDP-L-Ara4N <=> UDP-L-Ara4FN. 10-Formyltetrahydrofolate + UDP-L-Ara4N <=> Tetrahydrofolate + UDP-L-Ara4FN (R07660, EC 2.1.2.13). Catalysed by UDP-4-amino-4-deoxy-L-arabinose formyltransferase / UDP-glucuronic acid dehydrogenase (UDP-4-keto-hexauronic acid decarboxylating): CO695_16000.
5. UDP-L-Ara4FN <=> Undecaprenyl phosphate alpha-L-Ara4FN. UDP-L-Ara4FN + di-trans,poly-cis-Undecaprenyl phosphate <=> Undecaprenyl phosphate alpha-L-Ara4FN + UDP (R07661, EC 2.4.2.53). Catalysed by undecaprenyl-phosphate 4-deoxy-4-formamido-L-arabinose transferase: CO695_16005.
6. Undecaprenyl phosphate alpha-L-Ara4FN <=> Undecaprenyl phosphate alpha-L-Ara4N. Undecaprenyl phosphate alpha-L-Ara4FN + H2O <=> Undecaprenyl phosphate alpha-L-Ara4N + Formate (R07662, EC 3.5.1.-). Catalysed by undecaprenyl phosphate-alpha-L-ara4FN deformylase: CO695_15995.

Pyrimidine deoxyribonucleotide biosynthesis, UDP => dTTP (module M00938, complete in this genome):
1. UDP <=> dUDP. Reaction R02018 (CO695_00085, CO695_11910, nrdF, CO695_11905), as in step 7 of module M00053.
2. dUDP <=> dUTP. Reaction R02331 (CO695_11225), as in step 8 of module M00053.
3. dUTP <=> dUMP. dUTP + H2O <=> dUMP + Diphosphate (R02100, EC 3.6.1.23). Catalysed by dUTP diphosphatase: CO695_04835.
4. dUMP <=> dTMP. dUMP + 5,10-Methylenetetrahydrofolate <=> Dihydrofolate + dTMP (R02101, EC 2.1.1.45). Catalysed by thymidylate synthase: CO695_08190.
5. dTMP <=> dTDP. ATP + dTMP <=> ADP + dTDP (R02094, EC 2.7.4.9). Catalysed by dTMP kinase: CO695_12625.
6. dTDP <=> dTTP. ATP + dTDP <=> ADP + dTTP (R02093, EC 2.7.4.6). Catalysed by nucleoside-diphosphate kinase: CO695_11225.

Ornithine biosynthesis, glutamate => ornithine (module M00028, complete in this genome):
1. L-Glutamate <=> N-Acetyl-L-glutamate. Acetyl-CoA + L-Glutamate <=> CoA + N-Acetyl-L-glutamate (R00259, EC 2.3.1.1). Catalysed by amino-acid N-acetyltransferase: CO695_08240.
2. N-Acetyl-L-glutamate <=> N-Acetyl-L-glutamate 5-phosphate. ATP + N-Acetyl-L-glutamate <=> ADP + N-Acetyl-L-glutamate 5-phosphate (R02649, EC 2.7.2.8). Catalysed by acetylglutamate kinase: argB (CO695_05265).
3. N-Acetyl-L-glutamate 5-phosphate <=> N-Acetyl-L-glutamate 5-semialdehyde. N-Acetyl-L-glutamate 5-semialdehyde + Orthophosphate + NADP+ <=> N-Acetyl-L-glutamate 5-phosphate + NADPH + H+ (R03443, EC 1.2.1.38). Catalysed by N-acetyl-gamma-glutamyl-phosphate reductase: CO695_05260.
4. N-Acetyl-L-glutamate 5-semialdehyde <=> N-Acetylornithine. N-Acetylornithine + 2-Oxoglutarate <=> N-Acetyl-L-glutamate 5-semialdehyde + L-Glutamate (R02283, EC 2.6.1.11). Catalysed by acetylornithine/N-succinyldiaminopimelate aminotransferase: CO695_03125.
5. N-Acetylornithine <=> L-Ornithine. N-Acetylornithine + H2O <=> Acetate + L-Ornithine (R00669, EC 3.5.1.16). Catalysed by acetylornithine deacetylase: CO695_05255.

Guanine ribonucleotide biosynthesis, IMP => GDP,GTP (module M00050, complete in this genome):
1. IMP <=> Xanthosine 5'-phosphate. IMP + NAD+ + H2O <=> Xanthosine 5'-phosphate + NADH + H+ (R01130, EC 1.1.1.205). Catalysed by IMP dehydrogenase: CO695_13575.
2. Xanthosine 5'-phosphate <=> GMP. ATP + Xanthosine 5'-phosphate + Ammonia <=> AMP + Diphosphate + GMP (R01230, EC 6.3.5.2). Catalysed by GMP synthase (glutamine-hydrolysing): CO695_13580. Alternatively: ATP + Xanthosine 5'-phosphate + L-Glutamine + H2O <=> AMP + Diphosphate + GMP + L-Glutamate (R01231, EC 6.3.5.2). Catalysed by GMP synthase (glutamine-hydrolysing): CO695_13580.
3. GMP <=> GDP. ATP + GMP <=> ADP + GDP (R00332, EC 2.7.4.8). Catalysed by guanylate kinase: CO695_03340.
4. GDP <=> GTP. ATP + GDP <=> ADP + GTP (R00330, EC 2.7.4.6). Catalysed by nucleoside-diphosphate kinase: CO695_11225.

Pyrimidine ribonucleotide biosynthesis, UMP => UDP/UTP,CDP/CTP (module M00052, complete in this genome):
1. UMP <=> UDP. ATP + UMP <=> ADP + UDP (R00158, EC 2.7.4.22). Catalysed by uridylate kinase: CO695_08705.
2. UDP <=> UTP. ATP + UDP <=> ADP + UTP (R00156, EC 2.7.4.6). Catalysed by nucleoside-diphosphate kinase: CO695_11225.
3. UTP <=> CTP. ATP + UTP + Ammonia <=> ADP + Orthophosphate + CTP (R00571, EC 6.3.4.2). Catalysed by CTP synthase: pyrG (CO695_09295). Alternatively: ATP + UTP + L-Glutamine + H2O <=> ADP + Orthophosphate + CTP + L-Glutamate (R00573, EC 6.3.4.2). Catalysed by CTP synthase: pyrG.
4. CTP <=> CDP. ATP + CDP <=> ADP + CTP (R00570, EC 2.7.4.6). Catalysed by nucleoside-diphosphate kinase: CO695_11225.

ADP-LDmanHep biosynthesis, sedoheptulose-7P => ADP-LDmanHep (module M00064, complete in this genome):
1. Sedoheptulose 7-phosphate <=> D-glycero-beta-D-manno-Heptose 7-phosphate (R05645, EC 5.3.1.28). Catalysed by D-sedoheptulose 7-phosphate isomerase: gmhA (CO695_00410).
2. D-glycero-beta-D-manno-Heptose 7-phosphate <=> D-glycero-beta-D-manno-Heptose 1,7-bisphosphate. ATP + D-glycero-beta-D-manno-Heptose 7-phosphate <=> ADP + D-glycero-beta-D-manno-Heptose 1,7-bisphosphate (R05646, EC 2.7.1.167). Catalysed by D-beta-D-heptose 7-phosphate kinase / D-beta-D-heptose 1-phosphate adenosyltransferase: CO695_08030.
3. D-glycero-beta-D-manno-Heptose 1,7-bisphosphate <=> D-glycero-beta-D-manno-Heptose 1-phosphate. D-glycero-beta-D-manno-Heptose 1,7-bisphosphate + H2O <=> D-glycero-beta-D-manno-Heptose 1-phosphate + Orthophosphate (R05647, EC 3.1.3.82). Catalysed by D-glycero-D-manno-heptose 1,7-bisphosphate phosphatase: CO695_08825.
4. D-glycero-beta-D-manno-Heptose 1-phosphate <=> ADP-D-glycero-beta-D-manno-heptose. ATP + D-glycero-beta-D-manno-Heptose 1-phosphate <=> Diphosphate + ADP-D-glycero-beta-D-manno-heptose (R05644, EC 2.7.7.70). Catalysed by D-beta-D-heptose 7-phosphate kinase / D-beta-D-heptose 1-phosphate adenosyltransferase: CO695_08030.
5. ADP-D-glycero-beta-D-manno-heptose <=> ADP-L-glycero-beta-D-manno-heptose (R05176, EC 5.1.3.20). Catalysed by ADP-L-glycero-D-manno-heptose 6-epimerase: CO695_04940.

NAD biosynthesis, aspartate => quinolinate => NAD (module M00115, complete in this genome):
1. L-Aspartate <=> Iminoaspartate. L-Aspartate + Oxygen <=> Iminoaspartate + Hydrogen peroxide (R00481, EC 1.4.3.16). Catalysed by L-aspartate oxidase: CO695_10990.
2. Iminoaspartate <=> Quinolinate. Quinolinate + 2 H2O + Orthophosphate <=> Iminoaspartate + Glycerone phosphate (R04292, EC 2.5.1.72). Catalysed by quinolinate synthase: CO695_18395.
3. Quinolinate <=> Nicotinate D-ribonucleotide. Nicotinate D-ribonucleotide + Diphosphate + CO2 <=> Quinolinate + 5-Phospho-alpha-D-ribose 1-diphosphate (R03348, EC 2.4.2.19). Catalysed by nicotinate-nucleotide pyrophosphorylase (carboxylating): CO695_10070.
4. Nicotinate D-ribonucleotide <=> Deamino-NAD+. ATP + Nicotinate D-ribonucleotide <=> Diphosphate + Deamino-NAD+ (R03005, EC 2.7.7.1, 2.7.7.18). Catalysed by nicotinate-nucleotide adenylyltransferase: CO695_00015; HTH-type transcriptional regulator, transcriptional repressor of NAD biosynthesis genes: CO695_01725.
